One subsystem of Latilactobacillus_curvatus_ELA214062_testmultiplegenomes (TheMEMOLab/SalmonMicrobialGenomeAtlas_SMGA), a genome-scale metabolic model of Latilactobacillus curvatus: 18 reactions and 27 genes.

- Acetaldehyde + Coenzyme A + Nicotinamide adenine dinucleotide <=> Acetyl-CoA + proton + Nicotinamide adenine dinucleotide - reduced in the cytosol. acetaldehyde dehydrogenase (acetylating) (EC 1.2.1.10), encoded by (Latilactobacillus_curvatus_ELA214062__testmultiplegenomes.RAST.CDS.214 or Latilactobacillus_curvatus_ELA214062__testmultiplegenomes.RAST.CDS.477 or Latilactobacillus_curvatus_ELA214062__testmultiplegenomes.RAST.CDS.1575 or Latilactobacillus_curvatus_ELA214062__testmultiplegenomes.RAST.CDS.1574) or Latilactobacillus_curvatus_ELA214062__testmultiplegenomes.RAST.CDS.214.
- Acetyl-CoA + Carboxybiotin-carboxyl-carrier protein => Holocarboxylase (biotin covalent bound to Lys residue of apoC) + Malonyl-CoA in the cytosol. Acetyl-CoA:carbon-dioxide ligase (ADP-forming), encoded by Latilactobacillus_curvatus_ELA214062__testmultiplegenomes.RAST.CDS.1346 and Latilactobacillus_curvatus_ELA214062__testmultiplegenomes.RAST.CDS.1347.
- Acetyl-CoA + hydrogenphosphate <=> Acetyl phosphate + Coenzyme A in the cytosol. phosphotransacetylase (EC 2.3.1.8), encoded by Latilactobacillus_curvatus_ELA214062__testmultiplegenomes.RAST.CDS.1220.
- Acetate + ATP <=> Acetyl phosphate + ADP in the cytosol. acetate kinase (EC 2.7.2.1, 2.7.2.15), encoded by Latilactobacillus_curvatus_ELA214062__testmultiplegenomes.RAST.CDS.622 or Latilactobacillus_curvatus_ELA214062__testmultiplegenomes.RAST.CDS.1265 or Latilactobacillus_curvatus_ELA214062__testmultiplegenomes.RAST.CDS.1154.
- Acetyl phosphate + Water => Acetate + proton + hydrogenphosphate in the cytosol. acylphosphatase (2) (EC 3.6.1.7), encoded by Latilactobacillus_curvatus_ELA214062__testmultiplegenomes.RAST.CDS.1077.
- D-Glyceraldehyde + proton + Nicotinamide adenine dinucleotide - reduced <=> Glycerol + Nicotinamide adenine dinucleotide in the cytosol. alcohol dehydrogenase (glycerol) (EC 1.1.1.21, 1.1.1.72), encoded by Latilactobacillus_curvatus_ELA214062__testmultiplegenomes.RAST.CDS.1574 or Latilactobacillus_curvatus_ELA214062__testmultiplegenomes.RAST.CDS.477 or Latilactobacillus_curvatus_ELA214062__testmultiplegenomes.RAST.CDS.1575 or Latilactobacillus_curvatus_ELA214062__testmultiplegenomes.RAST.CDS.214.
- proton + Nicotinamide adenine dinucleotide - reduced + Propanal <=> Nicotinamide adenine dinucleotide + 1-Propanol in the cytosol. alcohol dehydrogenase Propanal, encoded by Latilactobacillus_curvatus_ELA214062__testmultiplegenomes.RAST.CDS.1574 or Latilactobacillus_curvatus_ELA214062__testmultiplegenomes.RAST.CDS.214 or Latilactobacillus_curvatus_ELA214062__testmultiplegenomes.RAST.CDS.1575 or Latilactobacillus_curvatus_ELA214062__testmultiplegenomes.RAST.CDS.477.
- glycerone + Phosphoenolpyruvate => Dihydroxyacetone phosphate + Pyruvate in the cytosol. Dihydroxyacetone phosphotransferase (EC 2.7.1.121), encoded by Latilactobacillus_curvatus_ELA214062__testmultiplegenomes.RAST.CDS.67 or Latilactobacillus_curvatus_ELA214062__testmultiplegenomes.RAST.CDS.670 or Latilactobacillus_curvatus_ELA214062__testmultiplegenomes.RAST.CDS.670 or Latilactobacillus_curvatus_ELA214062__testmultiplegenomes.RAST.CDS.669 or Latilactobacillus_curvatus_ELA214062__testmultiplegenomes.RAST.CDS.668.
- Dihydroxyacetone phosphate => methylglyoxal + hydrogenphosphate in the cytosol. Methylglyoxal Synthase (EC 4.2.3.3), encoded by Latilactobacillus_curvatus_ELA214062__testmultiplegenomes.RAST.CDS.1015.
- Reduced glutathione + methylglyoxal => (R)-S-lactoylglutathionate(1-) in the cytosol. Lactoylglutathione Lyase (EC 4.4.1.5), encoded by Latilactobacillus_curvatus_ELA214062__testmultiplegenomes.RAST.CDS.362.
- 2-Oxobutanoate + proton + Pyruvate => (S)-2-Aceto-2-hydroxybutanoate + Carbon dioxide in the cytosol. 2-aceto-2-hydroxybutanoate synthase (EC 2.2.1.6), encoded by Latilactobacillus_curvatus_ELA214062__testmultiplegenomes.RAST.CDS.536.
- D-lactate + Nicotinamide adenine dinucleotide <=> proton + Nicotinamide adenine dinucleotide - reduced + Pyruvate in the cytosol. D-Lactate Dehydrogenase (EC 1.1.1.28), encoded by Latilactobacillus_curvatus_ELA214062__testmultiplegenomes.RAST.CDS.796.
- Coenzyme A + Nicotinamide adenine dinucleotide + Pyruvate => Acetyl-CoA + Carbon dioxide + Nicotinamide adenine dinucleotide - reduced in the cytosol. pyruvate dehydrogenase (EC 1.2.1, 1.2.1.51, 1.2.4.1), encoded by Latilactobacillus_curvatus_ELA214062__testmultiplegenomes.RAST.CDS.1336 or Latilactobacillus_curvatus_ELA214062__testmultiplegenomes.RAST.CDS.1335 or Latilactobacillus_curvatus_ELA214062__testmultiplegenomes.RAST.CDS.1333 or Latilactobacillus_curvatus_ELA214062__testmultiplegenomes.RAST.CDS.1334.
- Coenzyme A + Pyruvate => Acetyl-CoA + Formate in the cytosol. pyruvate formate lyase (EC 2.3.1.54), encoded by Latilactobacillus_curvatus_ELA214062__testmultiplegenomes.RAST.CDS.528.
- proton + O2 + hydrogenphosphate + Pyruvate => Acetyl phosphate + Carbon dioxide + Hydrogen peroxide in the cytosol. pyruvate oxidase, encoded by Latilactobacillus_curvatus_ELA214062__testmultiplegenomes.RAST.CDS.886 or Latilactobacillus_curvatus_ELA214062__testmultiplegenomes.RAST.CDS.1043.
- D-lactate + Ubiquinone-8 => Pyruvate + Ubiquinol-8 in the cytosol. D-lactate dehydrogenase, encoded by Latilactobacillus_curvatus_ELA214062__testmultiplegenomes.RAST.CDS.796.
- L-lactate + Ubiquinone-8 => Pyruvate + Ubiquinol-8 in the cytosol. L-Lactate dehydrogenase (ubiquinone) (EC 1.1.2.3), encoded by Latilactobacillus_curvatus_ELA214062__testmultiplegenomes.RAST.CDS.1637.
- L-lactate + Menaquinone 8 => Menaquinol 8 + Pyruvate in the cytosol. L-Lactate dehydrogenase (menaquinone) (EC 1.1.2.3), encoded by Latilactobacillus_curvatus_ELA214062__testmultiplegenomes.RAST.CDS.1637.

Subsystem: Pyruvate metabolism